One subsystem of EMBL GEMs Peptoniphilus duerdenii ATCC BAA 1640, a genome-scale metabolic model of Peptoniphilus duerdenii ATCC BAA 1640: 5 reactions and 1 gene.
The model file names no subsystems; reactions are grouped by the subsystem or pathway that their identifiers have in BiGG, VMH, KEGG or MetaCyc, so a group may be only a fragment of its pathway.

- FADH2 + O2 + 4-Hydroxyphenylacetate -> FAD + H2O + 3-4-Dihydroxyphenylacetate in the cytosol. 4 hydroxyphenylacetate 3 monooxygenase FADH2 (EC 1.14.14.9), no gene assigned.
- O2 + 3-4-Dihydroxyphenylacetate -> H+ + 2-Hydroxy-5-carboxymethylmuconate-Semialdehyde in the cytosol. 3 4 dihydroxyphenylacetate 2 3 dioxygenase (EC 1.13.11.15), no gene assigned.
- H+ + 5-Carboxy-2-oxohept-3-enedioate -> CO2 + 2-Hydroxyhepta-2-4-dienedioate in the cytosol. 5 carboxy 2 oxohept 3 enedioate decarboxylation, encoded by WP_008902590.1.
- H2O + 2-Hydroxyhepta-2-4-dienedioate -> 4-Hydroxy-2-ketopimelate in the cytosol. 2hh24dd hydratase, no gene assigned.
- 4-Hydroxy-2-ketopimelate -> Pyruvate + Succinic semialdehyde in the cytosol. 4h2kpi Lyase (EC 4.1.2.52), no gene assigned.

Subsystem: 4 hydroxyphenylacetate catabolism